De Novo Triacylglycerol Biosynthesis TG(21:0/a-17:0/a-21:0) (SMP0109641, PW110684)

Organism: Bos taurus
Category: Metabolic

Summary
A triglyceride (TG, triacylglycerol, TAG, or triacylglyceride) is an ester derived from glycerol and three fatty acids. Triglycerides are the main constituents of body fat in humans and other animals, as well as vegetable fat. They are also present in the blood to enable the bidirectional transference of adipose fat and blood glucose from the liver, and are a major component of human skin oils (Wikipedia). De novo biosynthesis of triglycerides is also known as the phosphatidic acid pathway, and it is mainly associated with the liver and adipose tissue. All membrane-localized enzymes are coloured dark green in the image. First, dihydroxyacetone phosphate (or glycerone phosphate) from glycolysis is used by the cytosolic enzyme glycerol-3-phosphate dehydrogenase [NAD(+)] to synthesize sn-glycerol 3-phosphate. Second, the mitochondrial outer membrane enzyme glycerol-3-phosphate acyltransferase esterifies an acyl-group to the sn-1 position of sn-glycerol 3-phosphate to form 1-acyl-sn-glycerol 3-phosphate (lysophosphatidic acid or LPA). The next three steps are localized to the endoplasmic reticulum membrane. The enzyme 1-acyl-sn-glycerol-3-phosphate acyltransferase converts LPA into phosphatidic acid (1,2-diacyl-sn-glycerol 3-phosphate) by esterifying an acyl-group to the sn-2 position of the glycerol backbone. Next, magnesium-dependent phosphatidate phosphatase catalyzes the conversion of phosphatidic acid into diacylglycerol. Last, the enzyme diacylglycerol O-acyltransferase synthesizes triacylglycerol from diacylglycerol and a fatty acyl-CoA.

Steps
1. NADH + Dihydroxyacetone phosphate + Hydrogen Ion => NAD + Glycerol 3-phosphate; catalyst: Glycerol-3-phosphate dehydrogenase [NAD(+)], cytoplasmic (GPD1)
2. Heneicosanoyl-CoA + Glycerol 3-phosphate => Coenzyme A + LPA(21:0/0:0); catalyst: Dihydroxyacetone phosphate acyltransferase (GNPAT)
3. Transport: LPA(21:0/0:0) [Mitochondrial Outer Membrane] => LPA(21:0/0:0) [Endoplasmic Reticulum Membrane]
4. Anteisoheptadecanoyl-CoA + LPA(21:0/0:0) => Coenzyme A + PA(21:0/a-17:0); catalyst: 1-acyl-sn-glycerol-3-phosphate acyltransferase alpha (AGPAT1)
5. Water + PA(21:0/a-17:0) => DG(21:0/a-17:0/0:0) + Phosphate; catalyst: Lipin 1 (LPIN1)
6. Anteisoheneicosanoyl-CoA + DG(21:0/a-17:0/0:0) => Coenzyme A + TG(21:0/a-17:0/a-21:0); catalyst: Diacylglycerol O-acyltransferase 1 (DGAT1)

Linked pathways
Glycolysis via Dihydroxyacetone phosphate

Proteins
Glycerol-3-phosphate dehydrogenase [NAD(+)], cytoplasmic (GPD1, Q5EA88); Dihydroxyacetone phosphate acyltransferase (GNPAT, A4IF87); Lipin 1 (LPIN1, E1BPE8); Diacylglycerol O-acyltransferase 1 (DGAT1, Q8MK44); 1-acyl-sn-glycerol-3-phosphate acyltransferase alpha (AGPAT1, Q95JH2)

Metabolites
Anteisoheneicosanoyl-CoA; Anteisoheptadecanoyl-CoA; Coenzyme A; DG(21:0/a-17:0/0:0); Dihydroxyacetone phosphate; Glycerol 3-phosphate; Heneicosanoyl-CoA; Hydrogen Ion; LPA(21:0/0:0); NAD; NADH; PA(21:0/a-17:0); Phosphate; TG(21:0/a-17:0/a-21:0); Water